AGORA2 Salmonella enterica subsp enterica serovar Typhi str ST0208: Miscellaneous
Organism: Salmonella enterica subsp enterica serovar Typhi str ST0208
17 reactions and 26 genes.

1. ADP:alpha-D-aldose-1-phosphate adenylyltransferase (AAPAT)
   ADP + beta-L-Aldose 1-phosphate <-> ADP-aldose + hydrogenphosphate  (cytosol)
   Genes: WP_001092273.1

2. Amide hydrolase (AMDH)
   Amide + Water <-> R total + Ammonium  (cytosol)
   Genes: Y3W_RS0113755 or WP_000800208.1

3. cyclic 2,3-diphosphoglycerate synthase (CSDPGS)
   2,3-bisphosphonato-D-glycerate(5-) + ATP + proton <-> ADP + Cyclic 2,3-bisphospho-D-glycerate + hydrogenphosphate  (cytosol)
   Genes: Y3W_RS0122145 or WP_001219244.1

4. D-Glyceraldehyde 3-phosphate phosphatase (GLYALDPP)
   L-arginine + Glyceraldehyde 3-phosphate <-> proton + L-N2-(2-Carboxyethyl)arginine + hydrogenphosphate  (cytosol)
   Genes: Y3W_RS0100970 or WP_000357288.1

5. Carboxylic Acid Dissociation (H2CO3D), EC 4.2.1.1
   Carbon dioxide + Water <-> proton + Bicarbonate  (cytosol)
   Genes: Y3W_RS0118230 or WP_000651585.1

6. Peptidylproline Cis-Trans-Isomerase (HMR_9492), EC 5.2.1.8
   Peptidylproline-(Omega=0) <-> Peptidylproline-(Omega=180)  (cytosol)
   Genes: WP_000861345.1

7. Aminoacyl-tRNA Aminoacylhydrolase (HMR_9522), EC 3.1.1.29
   N-Substituted-Aminoacyl-tRNA + Water -> N-Substituted-Amino-Acid + tRNA  (cytosol)
   Genes: Y3W_RS0106755

8. S-Adenosyl-L-Methionine:2- (3-Carboxy-3-Aminopropyl)-L-Histidine Methyltransferase (HMR_9549), EC 2.1.1.98
   Peptide-2-[3-Carboxy-3-(Methylammonio)Propyl]-L-Histidine + S-Adenosyl-L-homocysteine + proton <-> Peptide-2-(3-Carboxy-3-Aminopropyl)-L-Histidine + S-Adenosyl-L-methionine  (cytosol)
   Genes: WP_000068738.1

9. 2-Oxo-acid carboxy-lyase (OACL)
   2-Oxocarboxylate + proton <-> Aldehyde + Carbon dioxide  (cytosol)
   Genes: Y3W_RS0109515

10. primary_alcohol:NAD+ oxidoreductase (POHNADOR)
   Primary alcohol + Nicotinamide adenine dinucleotide <-> Aldehyde + proton + Nicotinamide adenine dinucleotide - reduced  (cytosol)
   Genes: WP_000864933.1 or Y3W_RS0117150 or WP_000787713.1 or Y3W_RS0105490

11. alcohol:NAD+ oxidoreductase (OHNADOR)
   2-Hydroxymethylnaphthalene + Nicotinamide adenine dinucleotide <-> 2-Naphthaldehyde + proton + Nicotinamide adenine dinucleotide - reduced  (cytosol)
   Genes: Y3W_RS0105490 or WP_000787713.1 or WP_000864933.1 or Y3W_RS0117150

12. alcohol:NAD+ oxidoreductase (OHOR)
   1-Hydroxymethylnaphthalene + Nicotinamide adenine dinucleotide <-> 1-Naphthaldehyde + proton + Nicotinamide adenine dinucleotide - reduced  (cytosol)
   Genes: WP_000864933.1 or Y3W_RS0117150 or WP_000787713.1 or Y3W_RS0105490

13. Orthophosphoric-monoester phosphohydrolase (alkaline optimum) (OPMEPH)
   Water + Phosphate monoester <-> proton + alcohol + hydrogenphosphate  (cytosol)
   Genes: WP_000985571.1 or WP_000217910.1

14. NAD+:peptide-diphthamide N-(ADP-D-ribosyl)transferase (PDT)
   Nicotinamide adenine dinucleotide + Peptide diphthamide <-> proton + Nicotinamide + Peptide N-(ADP-D-ribosyl)diphthamide  (cytosol)
   Genes: WP_000477838.1 or Y3W_RS0111560

15. [Acetyl-CoA carboxylase] phosphate phosphohydrolase (PPH)
   [Acetyl-CoA carboxylase] phosphate + Water <-> [Acetyl-CoA carboxylase] + proton + hydrogenphosphate  (cytosol)
   Genes: WP_000482225.1

16. Peroxidase (Multiple Substrates) (PRDX), EC 1.11.1.21, 1.11.1.6, 1.11.1.7
   Hydrogen peroxide + methanol -> formaldehyde + 2 Water  (cytosol)
   Genes: (Y3W_RS0121285 or WP_000019093.1 or Y3W_RS0108580) or (Y3W_RS0121285 or WP_000244731.1)

17. Secondary_alcohol:NAD+ oxidoreductase (SOHOR)
   Secondary alcohol + Nicotinamide adenine dinucleotide <-> proton + Ketone + Nicotinamide adenine dinucleotide - reduced  (cytosol)
   Genes: WP_000864933.1 or Y3W_RS0117150 or WP_000787713.1 or Y3W_RS0105490